kbase_com (YunliEricHsieh/IMIC): Transport (part 3 of 13)
Organism: an organism or community that the file does not name
2984 reactions and 2546 genes.
The model file names no subsystems; reactions are grouped by the subsystem or pathway that their identifiers have in BiGG, VMH, KEGG or MetaCyc, so a group may be only a fragment of its pathway.

442. MNXR101368_c2_r
   MNXM27 [cytosol_2] + MNXM1107192 [cytosol_2] => Na+ [extracellular space] + MNXM1107192 [extracellular space]
   Genes: HLX44_RS09675

443. MNXR101803_c2_r
   2 H+ [extracellular space] + MNXM27 [cytosol_2] => Na+ [extracellular space] + 2 MNXM1 [cytosol_2]
   Genes: HLX44_RS10155

444. MNXR100753_c2
   2 MNXM1 [cytosol_2] + MNXM1108018 [cytosol_2] + MNXM232 [cytosol_2] => 2 H+ [extracellular space] + MNXM191 [cytosol_2]
   Genes: HLX44_RS04495

445. MNXR145788_c2
   2 MNXM1 [cytosol_2] + MNXM191 [cytosol_2] + MNXM732398 [cytosol_2] => 2 H+ [extracellular space] + H2O [cytosol_2] + MNXM107 [cytosol_2] + MNXM232 [cytosol_2]
   Genes: HLX44_RS15570 or HLX44_RS17680

446. MNXR102872_c2
   MNXM1 [cytosol_2] + MNXM9 [cytosol_2] => H+ [extracellular space] + Phosphate [extracellular space]
   Genes: HLX44_RS18530

447. MNXR145790_c2
   2 MNXM1 [cytosol_2] + MNXM223 [cytosol_2] + MNXM732398 [cytosol_2] => 2 H+ [extracellular space] + H2O [cytosol_2] + MNXM107 [cytosol_2] + MNXM509 [cytosol_2]
   Genes: HLX44_RS14800

448. MNXR101803_c2
   Na+ [extracellular space] + 2 MNXM1 [cytosol_2] => 2 H+ [extracellular space] + MNXM27 [cytosol_2]
   Genes: HLX44_RS02420

449. MNXR103197_c2_r
   MNXM27 [cytosol_2] + MNXM114 [cytosol_2] => L-Proline [extracellular space] + Na+ [extracellular space]
   Genes: (HLX44_RS13920 and HLX44_RS13925) or (HLX44_RS05415 and HLX44_RS14795)

450. MNXR100285_c2_r
   MNXM741173 [cytosol_2] + MNXM27 [cytosol_2] => Na+ [extracellular space] + L-Glutamate [extracellular space]
   Genes: HLX44_RS08870

451. MNXR100285_c5
   Na+ [extracellular space] + L-Glutamate [extracellular space] => MNXM27 [cytosol_5] + MNXM741173 [cytosol_5]
   Genes: HLX47_RS04455 and HLX47_RS05905

452. MNXR101803_c5_r
   2 H+ [extracellular space] + MNXM27 [cytosol_5] => Na+ [extracellular space] + 2 MNXM1 [cytosol_5]
   Genes: HLX47_RS09235

453. MNXR154819_e5
   5 Phosphate [extracellular space] + 5 MNXM40333 [extracellular space] + 12 MNXM1 [cytosol_5] => 12 H+ [extracellular space] + 5 H2O [extracellular space] + 5 MNXM3 [extracellular space]
   Genes: HLX47_RS02335

454. MNXR105401_e10_r
   MNXM3 [extracellular space] + MNXM9 [cytosol_10] => Phosphate [extracellular space] + MNXM3 [cytosol_10]
   Genes: HLX51_04905 and HLX51_13630

455. MNXR101487_c10
   L-methionine R-oxide [extracellular space] + H2O [cytosol_10] + MNXM3 [cytosol_10] => MNXM1 [cytosol_10] + MNXM9 [cytosol_10] + MNXM40333 [cytosol_10] + MNXM8825 [cytosol_10]
   Genes: HLX51_08565

456. MNXR104466_c10_r
   MNXM1 [cytosol_10] + MNXM58 [cytosol_10] => H+ [extracellular space] + Sulfate [extracellular space]
   Genes: HLX51_00250

457. MNXR104466_c7
   H+ [extracellular space] + Sulfate [extracellular space] => MNXM1 [cytosol_7] + MNXM58 [cytosol_7]
   Genes: HLX49_RS07160

458. MNXR101277_c7
   MNXM1 [cytosol_7] + MNXM731835 [cytosol_7] => H+ [extracellular space] + L-Lactate [extracellular space]
   Genes: HLX49_RS06965 and HLX49_RS14370 and HLX49_RS14375 and HLX49_RS06970

459. MNXR101277_c5
   H+ [extracellular space] + L-Lactate [extracellular space] => MNXM1 [cytosol_5] + MNXM731835 [cytosol_5]
   Genes: HLX47_RS02930

460. MNXR96796_e5
   2 MNXM735978 [extracellular space] + MNXM1 [cytosol_5] => H+ [extracellular space] + 2 MNXM735978 [cytosol_5]
   Genes: HLX47_RS04750 and HLX47_RS04755

461. MNXR100753_c5
   2 MNXM1 [cytosol_5] + MNXM232 [cytosol_5] + MNXM1108018 [cytosol_5] => 2 H+ [extracellular space] + MNXM191 [cytosol_5]
   Genes: HLX47_RS00350

462. MNXR145788_c5
   2 MNXM1 [cytosol_5] + MNXM191 [cytosol_5] + MNXM732398 [cytosol_5] => 2 H+ [extracellular space] + H2O [cytosol_5] + MNXM232 [cytosol_5] + MNXM107 [cytosol_5]

463. MNXR101873_c5
   4.5 MNXM1 [cytosol_5] + MNXM10 [cytosol_5] + MNXM232 [cytosol_5] => 3.5 H+ [extracellular space] + MNXM8 [cytosol_5] + MNXM191 [cytosol_5]
   Genes: HLX47_RS04740 and HLX47_RS04725 and HLX47_RS04730 and HLX47_RS04735

464. MNXR101875_c5
   2.8 H+ [extracellular space] + MNXM8 [cytosol_5] + MNXM558 [cytosol_5] => 3.8 MNXM1 [cytosol_5] + MNXM10 [cytosol_5] + MNXM2178 [cytosol_5]
   Genes: HLX47_RS08925

465. MNXR102872_c5
   MNXM1 [cytosol_5] + MNXM9 [cytosol_5] => H+ [extracellular space] + Phosphate [extracellular space]
   Genes: HLX47_RS07905

466. MNXR145790_c5
   2 MNXM1 [cytosol_5] + MNXM223 [cytosol_5] + MNXM732398 [cytosol_5] => 2 H+ [extracellular space] + H2O [cytosol_5] + MNXM107 [cytosol_5] + MNXM509 [cytosol_5]
   Genes: HLX47_RS08265

467. MNXR101803_c5
   Na+ [extracellular space] + 2 MNXM1 [cytosol_5] => 2 H+ [extracellular space] + MNXM27 [cytosol_5]
   Genes: HLX47_RS10335

468. MNXR103197_c5_r
   MNXM27 [cytosol_5] + MNXM114 [cytosol_5] => L-Proline [extracellular space] + Na+ [extracellular space]
   Genes: HLX47_RS08990

469. MNXR100285_c5_r
   MNXM27 [cytosol_5] + MNXM741173 [cytosol_5] => Na+ [extracellular space] + L-Glutamate [extracellular space]
   Genes: HLX47_RS02770

470. MNXR100300_c13
   H+ [extracellular space] + L-Glutamate [extracellular space] => MNXM1 [cytosol_13] + MNXM741173 [cytosol_13]
   Genes: HLV40_RS16160 or (HLV40_RS09130 and HLV40_RS06390 and HLV40_RS03085 and HLV40_RS06190 and HLV40_RS08850 and HLV40_RS14150 and HLV40_RS00100 and HLV40_RS09605 and HLV40_RS08285 and HLV40_RS04650)

471. MNXR96796_e13
   2 MNXM735978 [extracellular space] + MNXM1 [cytosol_13] => H+ [extracellular space] + 2 MNXM735978 [cytosol_13]
   Genes: HLV40_RS14805

472. MNXR100753_c13
   2 MNXM1 [cytosol_13] + MNXM1108018 [cytosol_13] + MNXM232 [cytosol_13] => 2 H+ [extracellular space] + MNXM191 [cytosol_13]
   Genes: HLV40_RS14175

473. MNXR145788_c13
   2 MNXM1 [cytosol_13] + MNXM191 [cytosol_13] + MNXM732398 [cytosol_13] => 2 H+ [extracellular space] + H2O [cytosol_13] + MNXM107 [cytosol_13] + MNXM232 [cytosol_13]
   Genes: HLV40_RS05370 and HLV40_RS01860 and HLV40_RS14195 and HLV40_RS06205 and HLV40_RS09935 and HLV40_RS01745

474. MNXR99476_c13
   3 MNXM1 [cytosol_13] + MNXM232 [cytosol_13] + MNXM39 [cytosol_13] => 2 H+ [extracellular space] + MNXM13 [cytosol_13] + MNXM191 [cytosol_13]
   Genes: HLV40_RS14805 or HLV40_RS03500 or HLV40_RS16150

475. MNXR96810_c13_r
   MNXM13 [cytosol_13] => CO2 [extracellular space]
   Genes: HLV40_RS05705 or HLV40_RS11835

476. export_MNXM13_13
   MNXM13 [cytosol_13] => CO2 [extracellular space]

477. MNXR101873_c13
   MNXM10 [cytosol_13] + 4.5 MNXM1 [cytosol_13] + MNXM232 [cytosol_13] => 3.5 H+ [extracellular space] + MNXM8 [cytosol_13] + MNXM191 [cytosol_13]
   Genes: HLV40_RS02050

478. MNXR102872_c13
   MNXM1 [cytosol_13] + MNXM9 [cytosol_13] => H+ [extracellular space] + Phosphate [extracellular space]
   Genes: (HLV40_RS13015 and HLV40_RS09675) or HLV40_RS01225

479. MNXR145790_c13
   2 MNXM1 [cytosol_13] + MNXM223 [cytosol_13] + MNXM732398 [cytosol_13] => 2 H+ [extracellular space] + H2O [cytosol_13] + MNXM509 [cytosol_13] + MNXM107 [cytosol_13]
   Genes: HLV40_RS11130 or HLV40_RS11125

480. MNXR101803_c13
   Na+ [extracellular space] + 2 MNXM1 [cytosol_13] => 2 H+ [extracellular space] + MNXM27 [cytosol_13]
   Genes: HLV40_RS12700 and HLV40_RS12705

481. MNXR101803_c13_r
   2 H+ [extracellular space] + MNXM27 [cytosol_13] => Na+ [extracellular space] + 2 MNXM1 [cytosol_13]
   Genes: HLV40_RS06090

482. MNXR136581_c13
   MNXM1 [cytosol_13] + MNXM11 [cytosol_13] => H+ [extracellular space] + MNXM11 [extracellular space]
   Genes: HLV40_RS08500 and HLV40_RS15610

483. MNXR103053_c13
   MNXM1 [cytosol_13] + MNXM734864 [cytosol_13] => H+ [extracellular space] + PAN [extracellular space]

484. MNXR103054_c3
   Na+ [extracellular space] + PAN [extracellular space] => MNXM27 [cytosol_3] + MNXM734864 [cytosol_3]
   Genes: HLX45_03240

485. MNXR103054_c3_r
   MNXM27 [cytosol_3] + MNXM734864 [cytosol_3] => Na+ [extracellular space] + PAN [extracellular space]
   Genes: HLX45_05170

486. MNXR103053_c10
   H+ [extracellular space] + PAN [extracellular space] => MNXM1 [cytosol_10] + MNXM734864 [cytosol_10]

487. MNXR104622_c10_r
   MNXM1 [cytosol_10] + MNXM25 [cytosol_10] => H+ [extracellular space] + MNXM25 [extracellular space]
   Genes: HLX51_07365

488. MNXR104622_c10
   H+ [extracellular space] + MNXM25 [extracellular space] => MNXM1 [cytosol_10] + MNXM25 [cytosol_10]
   Genes: HLX51_06885

489. MNXR134964_c10_r
   MNXM1 [cytosol_10] + MNXM42654 [cytosol_10] => H+ [extracellular space] + ARSENOBETAINE [extracellular space]
   Genes: HLX51_04610 and HLX51_08195 and HLX51_10015

490. arsenobetaine transport in via proton symport_c
   H+ [extracellular space] + ARSENOBETAINE [extracellular space] => H+ [c 4] + ARSENOBETAINE [c 4]
   Genes: HLX46_RS11000

491. arsenobetaine transport in via proton symport_c
   H+ [c 4] + ARSENOBETAINE [c 4] => H+ [extracellular space] + ARSENOBETAINE [extracellular space]
   Genes: (HLX46_RS08465 and HLX46_RS01230) or HLX46_RS11430

492. MNXR134963_c14
   ARSENOBETAINE [extracellular space] + H2O [cytosol_14] + MNXM3 [cytosol_14] => MNXM1 [cytosol_14] + MNXM9 [cytosol_14] + MNXM40333 [cytosol_14] + MNXM42654 [cytosol_14]
   Genes: HLV39_RS07775

493. MNXR134964_c7
   H+ [extracellular space] + ARSENOBETAINE [extracellular space] => MNXM1 [cytosol_7] + MNXM42654 [cytosol_7]
   Genes: HLX49_RS08290 and HLX49_RS04570

494. MNXR100300_c7
   MNXM1 [cytosol_7] + MNXM741173 [cytosol_7] => H+ [extracellular space] + L-Glutamate [extracellular space]
   Genes: HLX49_RS14235

495. MNXR100285_c9
   Na+ [extracellular space] + L-Glutamate [extracellular space] => MNXM27 [cytosol_9] + MNXM741173 [cytosol_9]
   Genes: HLX52_05695

496. MNXR101803_c9_r
   2 H+ [extracellular space] + MNXM27 [cytosol_9] => Na+ [extracellular space] + 2 MNXM1 [cytosol_9]
   Genes: HLX52_10665 and HLX52_02860

497. MNXR96796_e9
   2 MNXM735978 [extracellular space] + MNXM1 [cytosol_9] => H+ [extracellular space] + 2 MNXM735978 [cytosol_9]
   Genes: HLX52_13695

498. MNXR100753_c9
   2 MNXM1 [cytosol_9] + MNXM1108018 [cytosol_9] + MNXM232 [cytosol_9] => 2 H+ [extracellular space] + MNXM191 [cytosol_9]
   Genes: HLX52_00165

499. MNXR97035_c9
   2.5 MNXM1 [cytosol_9] + 0.5 MNXM735438 [cytosol_9] + MNXM191 [cytosol_9] => 2.5 H+ [extracellular space] + H2O [cytosol_9] + MNXM232 [cytosol_9]
   Genes: HLX52_07795

500. MNXR102872_c9
   MNXM1 [cytosol_9] + MNXM9 [cytosol_9] => H+ [extracellular space] + Phosphate [extracellular space]
   Genes: HLX52_05670 and HLX52_13790 and HLX52_04130

501. MNXR101803_c9
   Na+ [extracellular space] + 2 MNXM1 [cytosol_9] => 2 H+ [extracellular space] + MNXM27 [cytosol_9]
   Genes: HLX52_07795

502. MNXR103197_c9_r
   MNXM27 [cytosol_9] + MNXM114 [cytosol_9] => L-Proline [extracellular space] + Na+ [extracellular space]
   Genes: HLX52_12750

503. MNXR100285_c9_r
   MNXM27 [cytosol_9] + MNXM741173 [cytosol_9] => Na+ [extracellular space] + L-Glutamate [extracellular space]
   Genes: HLX52_03500

504. MNXR100300_c1
   H+ [extracellular space] + L-Glutamate [extracellular space] => MNXM1 [cytosol_1] + MNXM741173 [cytosol_1]
   Genes: HLX43_12740 or HLX43_12730 or (HLX43_05605 and HLX43_02720 and HLX43_08805)

505. MNXR179007_e1
   MNXM3 [extracellular space] + MNXM1 [cytosol_1] => H+ [extracellular space] + MNXM3 [cytosol_1]
   Genes: HLX43_03100

506. MNXR102870_c1
   Phosphate [extracellular space] + H2O [cytosol_1] + MNXM3 [cytosol_1] => MNXM1 [cytosol_1] + 2 MNXM9 [cytosol_1] + MNXM40333 [cytosol_1]
   Genes: HLX43_13220

507. MNXR100753_c1
   2 MNXM1 [cytosol_1] + MNXM1108018 [cytosol_1] + MNXM232 [cytosol_1] => 2 H+ [extracellular space] + MNXM191 [cytosol_1]
   Genes: HLX43_03195

508. MNXR145788_c1
   2 MNXM1 [cytosol_1] + MNXM191 [cytosol_1] + MNXM732398 [cytosol_1] => 2 H+ [extracellular space] + H2O [cytosol_1] + MNXM107 [cytosol_1] + MNXM232 [cytosol_1]
   Genes: HLX43_03705

509. MNXR137921_c1
   MNXM191 [cytosol_1] + 2 MNXM11246 [cytosol_1] => 2 H+ [extracellular space] + MNXM232 [cytosol_1] + 2 MNXM11247 [cytosol_1]
   Genes: HLX43_14235 and HLX43_04230

510. MNXR137933_c1
   3 H+ [extracellular space] + MNXM732398 [cytosol_1] + MNXM11247 [cytosol_1] => H2O [cytosol_1] + MNXM107 [cytosol_1] + MNXM11246 [cytosol_1]
   Genes: HLX43_03495 and HLX43_00890

511. MNXR136467_c1
   0.5 MNXM735438 [cytosol_1] + 6 MNXM1 [cytosol_1] + MNXM11247 [cytosol_1] => 4 H+ [extracellular space] + H2O [cytosol_1] + MNXM11246 [cytosol_1]
   Genes: HLX43_15595

512. MNXR97035_c1
   0.5 MNXM735438 [cytosol_1] + 2.5 MNXM1 [cytosol_1] + MNXM191 [cytosol_1] => 2.5 H+ [extracellular space] + H2O [cytosol_1] + MNXM232 [cytosol_1]
   Genes: HLX43_05905

513. MNXR145790_c1
   2 MNXM1 [cytosol_1] + MNXM223 [cytosol_1] + MNXM732398 [cytosol_1] => 2 H+ [extracellular space] + H2O [cytosol_1] + MNXM107 [cytosol_1] + MNXM509 [cytosol_1]
   Genes: HLX43_08340

514. MNXR101803_c1
   Na+ [extracellular space] + 2 MNXM1 [cytosol_1] => 2 H+ [extracellular space] + MNXM27 [cytosol_1]
   Genes: HLX43_05550 and HLX43_10350

515. MNXR101803_c1_r
   2 H+ [extracellular space] + MNXM27 [cytosol_1] => Na+ [extracellular space] + 2 MNXM1 [cytosol_1]
   Genes: HLX43_13200

516. MNXR97032_c1
   0.5 MNXM735438 [cytosol_1] + 2 MNXM1 [cytosol_1] + MNXM223 [cytosol_1] => 2 H+ [extracellular space] + H2O [cytosol_1] + MNXM509 [cytosol_1]
   Genes: HLX43_14500 and HLX43_14495

517. MNXR151674_c1
   0.5 MNXM735438 [cytosol_1] + 6 MNXM1 [cytosol_1] + 2 MNXM731962 [cytosol_1] => 4 H+ [extracellular space] + H2O [cytosol_1] + 2 MNXM731953 [cytosol_1]
   Genes: HLX43_11790

518. MNXR146138_c1
   MNXM1 [cytosol_1] + MNXM114 [cytosol_1] => H+ [extracellular space] + L-Proline [extracellular space]

519. MNXR103053_c1
   MNXM1 [cytosol_1] + MNXM734864 [cytosol_1] => H+ [extracellular space] + PAN [extracellular space]

520. MNXR103053_c8
   H+ [extracellular space] + PAN [extracellular space] => MNXM1 [cytosol_8] + MNXM734864 [cytosol_8]

521. MNXR104622_c8_r
   MNXM25 [cytosol_8] + MNXM1 [cytosol_8] => H+ [extracellular space] + MNXM25 [extracellular space]
   Genes: HLX50_04675 and HLX50_03975

522. MNXR104622_c8
   H+ [extracellular space] + MNXM25 [extracellular space] => MNXM25 [cytosol_8] + MNXM1 [cytosol_8]
   Genes: HLX50_10110

523. MNXR134964_c8_r
   MNXM1 [cytosol_8] + MNXM42654 [cytosol_8] => H+ [extracellular space] + ARSENOBETAINE [extracellular space]
   Genes: HLX50_08455 and HLX50_19400 and HLX50_02015 and HLX50_04005 and HLX50_14995 and HLX50_24105 and HLX50_07205

524. MNXR134963_c7
   ARSENOBETAINE [extracellular space] + H2O [cytosol_7] + MNXM3 [cytosol_7] => MNXM1 [cytosol_7] + MNXM9 [cytosol_7] + MNXM40333 [cytosol_7] + MNXM42654 [cytosol_7]
   Genes: HLX49_RS01480

525. MNXR103053_c7
   MNXM1 [cytosol_7] + MNXM734864 [cytosol_7] => H+ [extracellular space] + PAN [extracellular space]
   Genes: HLX49_RS06055

526. MNXR103053_c12
   H+ [extracellular space] + PAN [extracellular space] => MNXM1 [cytosol_12] + MNXM734864 [cytosol_12]
   Genes: HLV32_RS03660 and HLV32_RS11715 and HLV32_RS11185

527. MNXR96796_c12
   2 MNXM735978 [extracellular space] + MNXM1 [cytosol_12] => H+ [extracellular space] + 2 MNXM735978 [cytosol_12]

528. MNXR104462_e12_r
   2 Sulfate [extracellular space] + MNXM735978 [cytosol_12] => MNXM735978 [extracellular space] + 2 MNXM58 [cytosol_12]
   Genes: HLV32_RS00060 or HLV32_RS00055

529. MNXR96796_e4
   H+ [c 4] + 2 MNXM735978 [extracellular space] => 2 Cl- [c 4] + H+ [extracellular space]
   Genes: HLX46_RS08495

530. MNXR101967_e14_r
   Na+ [extracellular space] + NH3 [extracellular space] + 2 MNXM735978 [extracellular space] => MNXM729302 [cytosol_14] + MNXM27 [cytosol_14] + 2 MNXM735978 [cytosol_14]
   Genes: HLV39_RS14160

531. MNXR101967_e7_r
   Na+ [extracellular space] + NH3 [extracellular space] + 2 MNXM735978 [extracellular space] => MNXM729302 [cytosol_7] + MNXM27 [cytosol_7] + 2 MNXM735978 [cytosol_7]
   Genes: HLX49_RS09610

532. MNXR103054_c7_r
   MNXM27 [cytosol_7] + MNXM734864 [cytosol_7] => Na+ [extracellular space] + PAN [extracellular space]
   Genes: HLX49_RS06030

533. MNXR103053_c5
   H+ [extracellular space] + PAN [extracellular space] => MNXM1 [cytosol_5] + MNXM734864 [cytosol_5]

534. MNXR136581_c5
   MNXM1 [cytosol_5] + MNXM11 [cytosol_5] => H+ [extracellular space] + MNXM11 [extracellular space]
   Genes: HLX47_RS12595

535. MNXR188992_c5
   MNXM1 [cytosol_5] + MNXM1103104 [cytosol_5] => H+ [extracellular space] + MNXM1103104 [extracellular space]
   Genes: HLX47_RS00745

536. MNXR188992_c7
   H+ [extracellular space] + MNXM1103104 [extracellular space] => MNXM1103104 [cytosol_7] + MNXM1 [cytosol_7]
   Genes: HLX49_RS02160

537. MNXR188992_c7_r
   MNXM1103104 [cytosol_7] + MNXM1 [cytosol_7] => H+ [extracellular space] + MNXM1103104 [extracellular space]
   Genes: HLX49_RS12125

538. MNXR188992_c8
   H+ [extracellular space] + MNXM1103104 [extracellular space] => MNXM1 [cytosol_8] + MNXM1103104 [cytosol_8]
   Genes: HLX50_20050

539. MNXR188992_c8_r
   MNXM1 [cytosol_8] + MNXM1103104 [cytosol_8] => H+ [extracellular space] + MNXM1103104 [extracellular space]
   Genes: HLX50_22525 or HLX50_20085

540. MNXR188994_c5
   Na+ [extracellular space] + MNXM1103104 [extracellular space] => MNXM27 [cytosol_5] + MNXM1103104 [cytosol_5]
   Genes: HLX47_RS04445 or HLX47_RS09165

541. MNXR188994_c5_r
   MNXM27 [cytosol_5] + MNXM1103104 [cytosol_5] => Na+ [extracellular space] + MNXM1103104 [extracellular space]
   Genes: HLX47_RS03185

542. MNXR188273_c8_r
   MNXM1 [cytosol_8] + MNXM1103335 [cytosol_8] => H+ [extracellular space] + MNXM1103335 [extracellular space]
   Genes: HLX50_14975

543. MNXR188273_c7
   H+ [extracellular space] + MNXM1103335 [extracellular space] => MNXM1 [cytosol_7] + MNXM1103335 [cytosol_7]
   Genes: HLX49_RS09060

544. MNXR188273_c7_r
   MNXM1 [cytosol_7] + MNXM1103335 [cytosol_7] => H+ [extracellular space] + MNXM1103335 [extracellular space]
   Genes: HLX49_RS11100 and HLX49_RS15215

545. MNXR188273_c8
   H+ [extracellular space] + MNXM1103335 [extracellular space] => MNXM1 [cytosol_8] + MNXM1103335 [cytosol_8]
   Genes: HLX50_10805 or (HLX50_06755 and HLX50_10805)

546. export_MNXM1103335_8
   MNXM1103335 [cytosol_8] => MNXM1103335 [extracellular space]

547. MNXR188273_c5
   H+ [extracellular space] + MNXM1103335 [extracellular space] => MNXM1 [cytosol_5] + MNXM1103335 [cytosol_5]
   Genes: HLX47_RS09765

548. MNXR188273_c5_r
   MNXM1 [cytosol_5] + MNXM1103335 [cytosol_5] => H+ [extracellular space] + MNXM1103335 [extracellular space]
   Genes: HLX47_RS07025 or (HLX47_RS05735 and HLX47_RS05180)

549. MNXR100300_c5
   MNXM1 [cytosol_5] + MNXM741173 [cytosol_5] => H+ [extracellular space] + L-Glutamate [extracellular space]
   Genes: HLX47_RS05040

550. MNXR100285_c2
   Na+ [extracellular space] + L-Glutamate [extracellular space] => MNXM741173 [cytosol_2] + MNXM27 [cytosol_2]
   Genes: HLX44_RS02130 and HLX44_RS13640

551. MNXR100261_c2_r
   MNXM27 [cytosol_2] + MNXM37 [cytosol_2] => Na+ [extracellular space] + L-Glutamine [extracellular space]
   Genes: HLX44_RS16810

552. MNXR100260_c14
   H+ [extracellular space] + L-Glutamine [extracellular space] => MNXM1 [cytosol_14] + MNXM37 [cytosol_14]

553. MNXR100260_c7
   H+ [extracellular space] + L-Glutamine [extracellular space] => MNXM1 [cytosol_7] + MNXM37 [cytosol_7]

554. MNXR153059_c7_r
   H2O [cytosol_7] + 3 MNXM1 [cytosol_7] + MNXM3 [cytosol_7] => 4 H+ [extracellular space] + MNXM9 [cytosol_7] + MNXM40333 [cytosol_7]
   Genes: HLX49_RS07170

555. MNXR153059_c7
   4 H+ [extracellular space] + MNXM9 [cytosol_7] + MNXM40333 [cytosol_7] => H2O [cytosol_7] + 3 MNXM1 [cytosol_7] + MNXM3 [cytosol_7]
   Genes: HLX49_RS16920

556. MNXR104466_c7_r
   MNXM1 [cytosol_7] + MNXM58 [cytosol_7] => H+ [extracellular space] + Sulfate [extracellular space]
   Genes: HLX49_RS00770

557. MNXR104466_c10
   H+ [extracellular space] + Sulfate [extracellular space] => MNXM1 [cytosol_10] + MNXM58 [cytosol_10]

558. MNXR96437_c10_r
   Ca2+ [extracellular space] + MNXM1 [cytosol_10] => H+ [extracellular space] + MNXM128 [cytosol_10]
   Genes: HLX51_11075 and HLX51_03895 and HLX51_08920

559. MNXR96437_c10
   H+ [extracellular space] + MNXM128 [cytosol_10] => Ca2+ [extracellular space] + MNXM1 [cytosol_10]
   Genes: HLX51_07160

560. MNXR96437_c8_r
   Ca2+ [extracellular space] + MNXM1 [cytosol_8] => H+ [extracellular space] + MNXM128 [cytosol_8]
   Genes: HLX50_20145 or HLX50_07235 or (HLX50_15100 and HLX50_22625)

561. MNXR96437_c8
   H+ [extracellular space] + MNXM128 [cytosol_8] => Ca2+ [extracellular space] + MNXM1 [cytosol_8]
   Genes: HLX50_20050

562. MNXR96438_e5_r
   2 Ca2+ [extracellular space] + H2O [extracellular space] + MNXM3 [extracellular space] => H+ [extracellular space] + Phosphate [extracellular space] + MNXM40333 [extracellular space] + 2 MNXM128 [cytosol_5]
   Genes: HLX47_RS08115

563. MNXR96437_c13_r
   Ca2+ [extracellular space] + MNXM1 [cytosol_13] => H+ [extracellular space] + MNXM128 [cytosol_13]
   Genes: HLV40_RS10415

564. MNXR96437_c13
   H+ [extracellular space] + MNXM128 [cytosol_13] => Ca2+ [extracellular space] + MNXM1 [cytosol_13]
   Genes: HLV40_RS13660

565. MNXR96437_c9_r
   Ca2+ [extracellular space] + MNXM1 [cytosol_9] => H+ [extracellular space] + MNXM128 [cytosol_9]
   Genes: HLX52_13990 or HLX52_13990

566. MNXR96437_c9
   H+ [extracellular space] + MNXM128 [cytosol_9] => Ca2+ [extracellular space] + MNXM1 [cytosol_9]
   Genes: HLX52_03490 and HLX52_13605

567. MNXR96437_c1_r
   Ca2+ [extracellular space] + MNXM1 [cytosol_1] => H+ [extracellular space] + MNXM128 [cytosol_1]
   Genes: HLX43_04920

568. MNXR96437_c1
   H+ [extracellular space] + MNXM128 [cytosol_1] => Ca2+ [extracellular space] + MNXM1 [cytosol_1]
   Genes: HLX43_03050 or HLX43_05650 or HLX43_05645 or HLX43_09550

569. MNXR96437_c2_r
   Ca2+ [extracellular space] + MNXM1 [cytosol_2] => H+ [extracellular space] + MNXM128 [cytosol_2]
   Genes: HLX44_RS08870

570. MNXR96437_c2
   H+ [extracellular space] + MNXM128 [cytosol_2] => Ca2+ [extracellular space] + MNXM1 [cytosol_2]
   Genes: HLX44_RS05330

571. MNXR96437_c6_r
   Ca2+ [extracellular space] + MNXM1 [cytosol_6] => H+ [extracellular space] + MNXM128 [cytosol_6]
   Genes: HLX48_RS01455 and HLX48_RS00375

572. MNXR96437_c6
   H+ [extracellular space] + MNXM128 [cytosol_6] => Ca2+ [extracellular space] + MNXM1 [cytosol_6]
   Genes: HLX48_RS10350

573. MNXR101921_e11_r
   Ca2+ [extracellular space] + NH3 [extracellular space] + 4 MNXM27 [cytosol_11] => 4 Na+ [extracellular space] + MNXM729302 [cytosol_11] + MNXM128 [cytosol_11]

574. MNXR179007_e6
   MNXM3 [extracellular space] + MNXM1 [cytosol_6] => H+ [extracellular space] + MNXM3 [cytosol_6]
   Genes: HLX48_RS05800

575. MNXR102870_c6
   Phosphate [extracellular space] + H2O [cytosol_6] + MNXM3 [cytosol_6] => MNXM1 [cytosol_6] + MNXM40333 [cytosol_6] + 2 MNXM9 [cytosol_6]
   Genes: HLX48_RS06540 and HLX48_RS00155

576. MNXR100753_c6
   2 MNXM1 [cytosol_6] + MNXM232 [cytosol_6] + MNXM1108018 [cytosol_6] => 2 H+ [extracellular space] + MNXM191 [cytosol_6]
   Genes: HLX48_RS04825 and HLX48_RS05685 and HLX48_RS04440 and HLX48_RS04835

577. MNXR145788_c6
   2 MNXM1 [cytosol_6] + MNXM191 [cytosol_6] + MNXM732398 [cytosol_6] => 2 H+ [extracellular space] + H2O [cytosol_6] + MNXM232 [cytosol_6] + MNXM107 [cytosol_6]
   Genes: HLX48_RS04825 and HLX48_RS05685 and HLX48_RS04440 and HLX48_RS04835

578. MNXR99476_c6
   3 MNXM1 [cytosol_6] + MNXM232 [cytosol_6] + MNXM39 [cytosol_6] => 2 H+ [extracellular space] + MNXM13 [cytosol_6] + MNXM191 [cytosol_6]
   Genes: HLX48_RS01230

579. MNXR96810_c6_r
   MNXM13 [cytosol_6] => CO2 [extracellular space]
   Genes: HLX48_RS00265

580. export_MNXM13_6
   MNXM13 [cytosol_6] => CO2 [extracellular space]

581. MNXR137921_c6
   MNXM191 [cytosol_6] + 2 MNXM11246 [cytosol_6] => 2 H+ [extracellular space] + MNXM232 [cytosol_6] + 2 MNXM11247 [cytosol_6]
   Genes: HLX48_RS07970 or HLX48_RS07970

582. MNXR137933_c6
   3 H+ [extracellular space] + MNXM732398 [cytosol_6] + MNXM11247 [cytosol_6] => H2O [cytosol_6] + MNXM107 [cytosol_6] + MNXM11246 [cytosol_6]
   Genes: HLX48_RS13680

583. MNXR136467_c6
   6 MNXM1 [cytosol_6] + 0.5 MNXM735438 [cytosol_6] + MNXM11247 [cytosol_6] => 4 H+ [extracellular space] + H2O [cytosol_6] + MNXM11246 [cytosol_6]
   Genes: HLX48_RS10580

584. MNXR101873_c6
   4.5 MNXM1 [cytosol_6] + MNXM10 [cytosol_6] + MNXM232 [cytosol_6] => 3.5 H+ [extracellular space] + MNXM8 [cytosol_6] + MNXM191 [cytosol_6]
   Genes: (HLX48_RS09080 and HLX48_RS09085) or (HLX48_RS09070 and HLX48_RS02875) or HLX48_RS09075

585. MNXR97035_c6
   2.5 MNXM1 [cytosol_6] + MNXM191 [cytosol_6] + 0.5 MNXM735438 [cytosol_6] => 2.5 H+ [extracellular space] + H2O [cytosol_6] + MNXM232 [cytosol_6]
   Genes: HLX48_RS10880

586. MNXR145790_c6
   2 MNXM1 [cytosol_6] + MNXM223 [cytosol_6] + MNXM732398 [cytosol_6] => 2 H+ [extracellular space] + H2O [cytosol_6] + MNXM509 [cytosol_6] + MNXM107 [cytosol_6]
   Genes: HLX48_RS09630

587. MNXR101803_c6
   Na+ [extracellular space] + 2 MNXM1 [cytosol_6] => 2 H+ [extracellular space] + MNXM27 [cytosol_6]
   Genes: HLX48_RS03160

588. MNXR101803_c6_r
   2 H+ [extracellular space] + MNXM27 [cytosol_6] => Na+ [extracellular space] + 2 MNXM1 [cytosol_6]
   Genes: HLX48_RS07565

589. MNXR97032_c6
   2 MNXM1 [cytosol_6] + 0.5 MNXM735438 [cytosol_6] + MNXM223 [cytosol_6] => 2 H+ [extracellular space] + H2O [cytosol_6] + MNXM509 [cytosol_6]
   Genes: HLX48_RS04100

590. MNXR100300_c6
   MNXM1 [cytosol_6] + MNXM741173 [cytosol_6] => H+ [extracellular space] + L-Glutamate [extracellular space]
   Genes: HLX48_RS13390 and HLX48_RS14040

591. MNXR100285_c6
   Na+ [extracellular space] + L-Glutamate [extracellular space] => MNXM741173 [cytosol_6] + MNXM27 [cytosol_6]
   Genes: HLX48_RS13090 or HLX48_RS08040 or HLX48_RS11205 or HLX48_RS08040

592. MNXR100285_c6_r
   MNXM741173 [cytosol_6] + MNXM27 [cytosol_6] => Na+ [extracellular space] + L-Glutamate [extracellular space]
   Genes: HLX48_RS09150 or HLX48_RS09145

593. MNXR100299_c6
   L-Glutamate [extracellular space] + H2O [cytosol_6] + MNXM3 [cytosol_6] => MNXM1 [cytosol_6] + MNXM40333 [cytosol_6] + MNXM9 [cytosol_6] + MNXM741173 [cytosol_6]
   Genes: HLX48_RS10350

594. MNXR151674_c6
   6 MNXM1 [cytosol_6] + 0.5 MNXM735438 [cytosol_6] + 2 MNXM731962 [cytosol_6] => 4 H+ [extracellular space] + H2O [cytosol_6] + 2 MNXM731953 [cytosol_6]
   Genes: HLX48_RS08915

595. MNXR103053_c6
   MNXM1 [cytosol_6] + MNXM734864 [cytosol_6] => H+ [extracellular space] + PAN [extracellular space]

596. MNXR103054_c13
   Na+ [extracellular space] + PAN [extracellular space] => MNXM27 [cytosol_13] + MNXM734864 [cytosol_13]
   Genes: HLV40_RS11495

597. MNXR103054_c13_r
   MNXM27 [cytosol_13] + MNXM734864 [cytosol_13] => Na+ [extracellular space] + PAN [extracellular space]
   Genes: HLV40_RS05940

598. MNXR103053_c9
   H+ [extracellular space] + PAN [extracellular space] => MNXM1 [cytosol_9] + MNXM734864 [cytosol_9]
   Genes: HLX52_10825

599. MNXR136467_c9
   6 MNXM1 [cytosol_9] + 0.5 MNXM735438 [cytosol_9] + MNXM11247 [cytosol_9] => 4 H+ [extracellular space] + H2O [cytosol_9] + MNXM11246 [cytosol_9]
   Genes: HLX52_02755

600. sul00010_c9
   3 MNXM1 [cytosol_9] + MNXM39 [cytosol_9] + 2 MNXM11246 [cytosol_9] => H+ [extracellular space] + MNXM13 [cytosol_9] + 2 MNXM11247 [cytosol_9]
   Genes: HLX52_01095 and HLX52_01060

601. MNXR96810_c9_r
   MNXM13 [cytosol_9] => CO2 [extracellular space]
   Genes: HLX52_10340

602. export_MNXM13_9
   MNXM13 [cytosol_9] => CO2 [extracellular space]

603. MNXR137922_c9
   MNXM223 [cytosol_9] + 2 MNXM11246 [cytosol_9] => 2 H+ [extracellular space] + MNXM509 [cytosol_9] + 2 MNXM11247 [cytosol_9]
   Genes: HLX52_05535

604. MNXR136581_c9
   MNXM1 [cytosol_9] + MNXM11 [cytosol_9] => H+ [extracellular space] + MNXM11 [extracellular space]
   Genes: HLX52_00010

605. MNXR97032_c9
   2 MNXM1 [cytosol_9] + 0.5 MNXM735438 [cytosol_9] + MNXM223 [cytosol_9] => 2 H+ [extracellular space] + H2O [cytosol_9] + MNXM509 [cytosol_9]
   Genes: HLX52_02840

606. MNXR100300_c9
   MNXM1 [cytosol_9] + MNXM741173 [cytosol_9] => H+ [extracellular space] + L-Glutamate [extracellular space]
   Genes: HLX52_07400

607. MNXR100300_c11
   H+ [extracellular space] + L-Glutamate [extracellular space] => MNXM741173 [cytosol_11] + MNXM1 [cytosol_11]

608. MNXR100209_c11_r
   MNXM1 [cytosol_11] + MNXM341 [cytosol_11] => H+ [extracellular space] + MNXM341 [extracellular space]

609. MNXR100209_c7
   H+ [extracellular space] + MNXM341 [extracellular space] => MNXM1 [cytosol_7] + MNXM341 [cytosol_7]
   Genes: HLX49_RS07230 or HLX49_RS00065

610. MNXR190595_c7_r
   MNXM1 [cytosol_7] + MNXM1105760 [cytosol_7] => H+ [extracellular space] + MNXM1105760 [extracellular space]
   Genes: HLX49_RS07230 or HLX49_RS00065

611. MNXR190595_c7
   H+ [extracellular space] + MNXM1105760 [extracellular space] => MNXM1 [cytosol_7] + MNXM1105760 [cytosol_7]
   Genes: HLX49_RS10600

612. MNXR134964_c7_r
   MNXM1 [cytosol_7] + MNXM42654 [cytosol_7] => H+ [extracellular space] + ARSENOBETAINE [extracellular space]
   Genes: HLX49_RS09620

613. MNXR134963_c3
   ARSENOBETAINE [extracellular space] + H2O [cytosol_3] + MNXM3 [cytosol_3] => MNXM1 [cytosol_3] + MNXM40333 [cytosol_3] + MNXM9 [cytosol_3] + MNXM42654 [cytosol_3]
   Genes: HLX45_03090

614. MNXR100300_c3
   MNXM1 [cytosol_3] + MNXM741173 [cytosol_3] => H+ [extracellular space] + L-Glutamate [extracellular space]

615. MNXR153059_c3_r
   H2O [cytosol_3] + MNXM3 [cytosol_3] + 3 MNXM1 [cytosol_3] => 4 H+ [extracellular space] + MNXM40333 [cytosol_3] + MNXM9 [cytosol_3]
   Genes: HLX45_02810

616. MNXR153059_c3
   4 H+ [extracellular space] + MNXM40333 [cytosol_3] + MNXM9 [cytosol_3] => H2O [cytosol_3] + MNXM3 [cytosol_3] + 3 MNXM1 [cytosol_3]
   Genes: HLX45_15110

617. MNXR99621_c3_r
   MNXM1 [cytosol_3] + MNXM39 [cytosol_3] => H+ [extracellular space] + Formate [extracellular space]
   Genes: HLX45_02925 or HLX45_08620

618. MNXR99621_c12
   H+ [extracellular space] + Formate [extracellular space] => MNXM1 [cytosol_12] + MNXM39 [cytosol_12]
   Genes: HLV32_RS06770

619. MNXR153059_c12_r
   3 MNXM1 [cytosol_12] + H2O [cytosol_12] + MNXM3 [cytosol_12] => 4 H+ [extracellular space] + MNXM9 [cytosol_12] + MNXM40333 [cytosol_12]
   Genes: HLV32_RS00805

620. MNXR153059_c12
   4 H+ [extracellular space] + MNXM9 [cytosol_12] + MNXM40333 [cytosol_12] => 3 MNXM1 [cytosol_12] + H2O [cytosol_12] + MNXM3 [cytosol_12]
   Genes: HLV32_RS04760

621. MNXR99621_c12_r
   MNXM1 [cytosol_12] + MNXM39 [cytosol_12] => H+ [extracellular space] + Formate [extracellular space]
   Genes: HLV32_RS08025 and HLV32_RS08020

622. MNXR99621_c5
   H+ [extracellular space] + Formate [extracellular space] => MNXM1 [cytosol_5] + MNXM39 [cytosol_5]
   Genes: HLX47_RS10080 or HLX47_RS07445 or HLX47_RS02785

623. MNXR146138_c5
   MNXM1 [cytosol_5] + MNXM114 [cytosol_5] => H+ [extracellular space] + L-Proline [extracellular space]
   Genes: HLX47_RS12335

624. MNXR99713_c5_r
   MNXM1 [cytosol_5] + MNXM737340 [cytosol_5] => H+ [extracellular space] + MNXM737340 [extracellular space]
   Genes: HLX47_RS12200

625. MNXR99713_c5
   H+ [extracellular space] + MNXM737340 [extracellular space] => MNXM1 [cytosol_5] + MNXM737340 [cytosol_5]
   Genes: HLX47_RS02185 or HLX47_RS02180 or HLX47_RS02170 or (HLX47_RS11760 and HLX47_RS12055 and HLX47_RS11770 and HLX47_RS03285 and HLX47_RS06125) or HLX47_RS02175

626. MNXR153059_c5_r
   3 MNXM1 [cytosol_5] + H2O [cytosol_5] + MNXM3 [cytosol_5] => 4 H+ [extracellular space] + MNXM9 [cytosol_5] + MNXM40333 [cytosol_5]

627. MNXR153059_c5
   4 H+ [extracellular space] + MNXM9 [cytosol_5] + MNXM40333 [cytosol_5] => 3 MNXM1 [cytosol_5] + H2O [cytosol_5] + MNXM3 [cytosol_5]
   Genes: HLX47_RS04705

628. MNXR101277_c5_r
   MNXM1 [cytosol_5] + MNXM731835 [cytosol_5] => H+ [extracellular space] + L-Lactate [extracellular space]
   Genes: HLX47_RS01785

629. MNXR101277_c13
   H+ [extracellular space] + L-Lactate [extracellular space] => MNXM1 [cytosol_13] + MNXM731835 [cytosol_13]
   Genes: HLV40_RS03820

630. MNXR99713_c13_r
   MNXM1 [cytosol_13] + MNXM737340 [cytosol_13] => H+ [extracellular space] + MNXM737340 [extracellular space]
   Genes: HLV40_RS11125 and HLV40_RS11130

631. MNXR99713_c13
   H+ [extracellular space] + MNXM737340 [extracellular space] => MNXM1 [cytosol_13] + MNXM737340 [cytosol_13]
   Genes: HLV40_RS08405 and HLV40_RS03100 and HLV40_RS04325

632. MNXR153059_c13_r
   H2O [cytosol_13] + 3 MNXM1 [cytosol_13] + MNXM3 [cytosol_13] => 4 H+ [extracellular space] + MNXM9 [cytosol_13] + MNXM40333 [cytosol_13]
   Genes: HLV40_RS03345 and HLV40_RS08085

633. MNXR153059_c13
   4 H+ [extracellular space] + MNXM9 [cytosol_13] + MNXM40333 [cytosol_13] => H2O [cytosol_13] + 3 MNXM1 [cytosol_13] + MNXM3 [cytosol_13]
   Genes: HLV40_RS01545

634. MNXR101277_c13_r
   MNXM1 [cytosol_13] + MNXM731835 [cytosol_13] => H+ [extracellular space] + L-Lactate [extracellular space]
   Genes: HLV40_RS01115 or HLV40_RS12510 or HLV40_RS03025 or HLV40_RS02550 or (HLV40_RS14825 and HLV40_RS11020 and HLV40_RS13760 and HLV40_RS10395 and HLV40_RS08305) or (HLV40_RS14825 and HLV40_RS10395) or HLV40_RS08010 or HLV40_RS00535

635. MNXR101277_c1
   H+ [extracellular space] + L-Lactate [extracellular space] => MNXM1 [cytosol_1] + MNXM731835 [cytosol_1]
   Genes: HLX43_06810

636. MNXR99713_c1_r
   MNXM1 [cytosol_1] + MNXM737340 [cytosol_1] => H+ [extracellular space] + MNXM737340 [extracellular space]
   Genes: HLX43_06810

637. MNXR99713_c1
   H+ [extracellular space] + MNXM737340 [extracellular space] => MNXM1 [cytosol_1] + MNXM737340 [cytosol_1]
   Genes: HLX43_12235

638. MNXR153059_c1_r
   H2O [cytosol_1] + 3 MNXM1 [cytosol_1] + MNXM3 [cytosol_1] => 4 H+ [extracellular space] + MNXM9 [cytosol_1] + MNXM40333 [cytosol_1]
   Genes: HLX43_11855

639. MNXR153059_c1
   4 H+ [extracellular space] + MNXM9 [cytosol_1] + MNXM40333 [cytosol_1] => H2O [cytosol_1] + 3 MNXM1 [cytosol_1] + MNXM3 [cytosol_1]
   Genes: HLX43_07320

640. MNXR101277_c1_r
   MNXM1 [cytosol_1] + MNXM731835 [cytosol_1] => H+ [extracellular space] + L-Lactate [extracellular space]
   Genes: HLX43_10535

641. MNXR101277_c2
   H+ [extracellular space] + L-Lactate [extracellular space] => MNXM1 [cytosol_2] + MNXM731835 [cytosol_2]
   Genes: HLX44_RS11830

642. MNXR136581_c2
   MNXM1 [cytosol_2] + MNXM11 [cytosol_2] => H+ [extracellular space] + MNXM11 [extracellular space]
   Genes: HLX44_RS18195 and HLX44_RS08610

643. MNXR134812_c2
   D-Glucose [extracellular space] + MNXM1 [cytosol_2] + MNXM1105842 [cytosol_2] => H+ [extracellular space] + D-Mannose [extracellular space] + MNXM1137670 [cytosol_2]
   Genes: HLX44_RS18745

644. D-mannose transport via PEP:Pyr PTS_c
   Phosphoenolpyruvate [c 4] + D-Mannose [extracellular space] => D-mannose-6-phosphate [c 4] + Pyruvate [c 4]
   Genes: (HLX46_RS01045 and HLX46_RS01920) or HLX46_RS08220

645. D-mannose transport via PEP:Pyr PTS_c
   D-mannose-6-phosphate [c 4] + Pyruvate [c 4] => Phosphoenolpyruvate [c 4] + D-Mannose [extracellular space]
   Genes: HLX46_RS03875

646. MNXR145538_c14
   D-Mannose [extracellular space] + MNXM73 [cytosol_14] => MNXM23 [cytosol_14] + MNXM1105857 [cytosol_14]
   Genes: (HLV39_RS10445 and HLV39_RS12850 and HLV39_RS06610) or HLV39_RS10585

647. MNXR145538_c14_r
   MNXM23 [cytosol_14] + MNXM1105857 [cytosol_14] => D-Mannose [extracellular space] + MNXM73 [cytosol_14]
   Genes: HLV39_RS00190 or (HLV39_RS15515 and HLV39_RS15535)

648. MNXR145538_c7
   D-Mannose [extracellular space] + MNXM73 [cytosol_7] => MNXM23 [cytosol_7] + MNXM1105857 [cytosol_7]
   Genes: HLX49_RS09035

649. MNXR145538_c7_r
   MNXM23 [cytosol_7] + MNXM1105857 [cytosol_7] => D-Mannose [extracellular space] + MNXM73 [cytosol_7]
   Genes: HLX49_RS04565 or HLX49_RS04555

650. MNXR145538_c3
   D-Mannose [extracellular space] + MNXM73 [cytosol_3] => MNXM23 [cytosol_3] + MNXM1105857 [cytosol_3]
   Genes: HLX45_14120 or (HLX45_14125 and HLX45_15710)

651. MNXR145538_c3_r
   MNXM23 [cytosol_3] + MNXM1105857 [cytosol_3] => D-Mannose [extracellular space] + MNXM73 [cytosol_3]
   Genes: HLX45_08565 or HLX45_08555

652. MNXR145538_c8
   D-Mannose [extracellular space] + MNXM73 [cytosol_8] => MNXM23 [cytosol_8] + MNXM1105857 [cytosol_8]
   Genes: HLX50_21090

653. MNXR145538_c8_r
   MNXM23 [cytosol_8] + MNXM1105857 [cytosol_8] => D-Mannose [extracellular space] + MNXM73 [cytosol_8]
   Genes: HLX50_09245

654. MNXR145538_c12
   D-Mannose [extracellular space] + MNXM73 [cytosol_12] => MNXM23 [cytosol_12] + MNXM1105857 [cytosol_12]
   Genes: HLV32_RS04140 and HLV32_RS10890

655. MNXR145538_c12_r
   MNXM23 [cytosol_12] + MNXM1105857 [cytosol_12] => D-Mannose [extracellular space] + MNXM73 [cytosol_12]
   Genes: HLV32_RS06510

656. MNXR145538_c5
   D-Mannose [extracellular space] + MNXM73 [cytosol_5] => MNXM23 [cytosol_5] + MNXM1105857 [cytosol_5]
   Genes: HLX47_RS10965